EMBL GEMs Prevotella bergensis DSM 17361: Butanoate metabolism
Organism: Prevotella bergensis DSM 17361
3 reactions and 3 genes.
The model file names no subsystems; reactions are grouped by the subsystem or pathway that their identifiers have in BiGG, VMH, KEGG or MetaCyc, so a group may be only a fragment of its pathway.

1. Butyrate kinase (BUTKr), EC 2.7.2.7
   ATP + Butyrate (n-C4:0) → ADP + Butanoyl phosphate  (cytosol)
   Genes: WP_007172845.1

2. Phosphate butyryltransferase (PBUTT), EC 2.3.1.19
   Butanoyl-CoA + Phosphate ⇌ CoA + Butanoyl phosphate  (cytosol)
   Genes: WP_007172846.1

3. HCO3 equilibration reaction (HCO3E), EC 4.2.1.1
   CO2 + H2O ⇌ H+ + Bicarbonate  (cytosol)
   Genes: WP_007173602.1 (can also be spontaneous)

Genes: WP_007172845.1, WP_007173602.1, WP_007172846.1